Lactobacillus kunkeei strain LMbo (Tjmoutinho/Lactobacillus): Pyruvate metabolism
Organism: Apilactobacillus kunkeei
7 reactions and 6 genes.
The model file names no subsystems; reactions are grouped by the subsystem or pathway that their identifiers have in BiGG, VMH, KEGG or MetaCyc, so a group may be only a fragment of its pathway.

1. (R)-Lactate:ferricytochrome-c 2-oxidoreductase (rxn00146_c), EC 1.1.2.4
   2 Cytochrome c3+ + D-Lactate <=> Pyruvate + 2 H+ + 2 Cytochrome c2+  (cytosol)
   Genes: 148814_._13_._peg_._841

2. (R)-Lactate:NAD+ oxidoreductase (rxn00500_c), EC 1.1.1.28
   NAD + D-Lactate <=> NADH + Pyruvate + H+  (cytosol)
   Genes: 148814_._13_._peg_._841 or 148814_._13_._peg_._841

3. (S)-Lactate:ferricytochrome-c 2-oxidoreductase (rxn00145_c), EC 1.1.2.3
   2 Cytochrome c3+ + L-Lactate <=> Pyruvate + 2 H+ + 2 Cytochrome c2+  (cytosol)
   Genes: 148814_._13_._peg_._332 or 148814_._13_._peg_._599

4. phosphate:oxaloacetate carboxy-lyase (adding phosphate;phosphoenolpyruvate-forming) (rxn00251_c), EC 4.1.1.31
   Phosphate + Oxaloacetate + H+ <=> H2O + CO2 + Phosphoenolpyruvate  (cytosol)
   Genes: 148814_._13_._peg_._1107

5. oxaloacetate carboxy-lyase (pyruvate-forming) (rxn00162_c), EC 1.1.1.38, 1.1.1.40, 4.1.1.112
   Oxaloacetate + H+ => CO2 + Pyruvate  (cytosol)
   Genes: 148814_._13_._peg_._677

6. (S)-malate:NAD+ oxidoreductase (decarboxylating) (rxn00159_c), EC 1.1.1.38, 1.1.1.39
   NAD + L-Malate => NADH + CO2 + Pyruvate  (cytosol)
   Genes: 148814_._13_._peg_._1334

7. 2-Oxopropanal:NADP+ oxidoreductase (rxn00150_c), EC 1.2.1.49
   H2O + NADP + 2-Oxopropanal => NADPH + Pyruvate + 2 H+  (cytosol)